AGORA2 Enterococcus faecalis SF1592: Reactions with no subsystem
Organism: Enterococcus faecalis SF1592
11 reactions and 10 genes.

- ADP [cytosol] + 4 proton [extracellular space] + hydrogenphosphate [cytosol] → ATP [cytosol] + Water [cytosol] + 3 proton [cytosol]. ATP synthase (four protons for one ATP) (EC 3.6.3.14), encoded by UCY_RS16405 and unknown gene and UCY_RS16390 and UCY_RS16385 and unknown genes and UCY_RS16400 and UCY_RS16395 and unknown gene.
- 2 proton [cytosol] + 0.5 O2 [cytosol] + Ubiquinol-8 [cytosol] → Water [cytosol] + 2 proton [extracellular space] + Ubiquinone-8 [cytosol]. cytochrome oxidase bd (ubiquinol-8: 2 protons) (EC 1.10.3.14), encoded by 1158630.3.1962.peg or 1158630.3.1963.peg.
- Reduced ferredoxin + Nicotinamide adenine dinucleotide phosphate → Oxidized ferredoxin + proton + Nicotinamide adenine dinucleotide phosphate - reduced in the cytosol. frdo (EC 1.18.1.2), no gene assigned.
- Hydrogen [cytosol] + 2 proton [cytosol] + Ubiquinone-8 [cytosol] → 2 proton [extracellular space] + Ubiquinol-8 [cytosol]. hydrogenase (ubiquinone-8: 2 protons) (EC 1.12.99.6), encoded by unknown genes and UCY_RS14490.
- proton + Nicotinamide adenine dinucleotide - reduced + Ubiquinone-8 → Nicotinamide adenine dinucleotide + Ubiquinol-8 in the cytosol. NADH dehydrogenase (ubiquinone-8 ) (EC 1.6.5.3), encoded by UCY_RS06590 or UCY_RS14460.
- 2 proton [cytosol] + Menaquinol 8 [cytosol] + 0.5 O2 [cytosol] → Water [cytosol] + 2 proton [extracellular space] + Menaquinone 8 [cytosol]. cytochrome oxidase bd (menaquinol-8: 2 protons) (EC 1.10.3.12), encoded by 1158630.3.1962.peg or 1158630.3.1963.peg.
- proton + Menaquinone 8 + Nicotinamide adenine dinucleotide - reduced → Menaquinol 8 + Nicotinamide adenine dinucleotide in the cytosol. NADH dehydrogenase (menaquinone-8 & 0 protons) (EC 1.6.5.3), encoded by UCY_RS06590 or UCY_RS14460.
- proton + Menaquinol 8 + Trimethylamine N-oxide → Water + Menaquinone 8 + trimethylamine in the cytosol. Trimethylamine N-oxide reductase (menaquinol 8) (EC 1.6.6.9), no gene assigned.
- 0.0079397 10-Formyltetrahydrofolate + 0.0079397 2-Demethylmenaquinone 8 + 0.0079397 5-Methyltetrahydrofolate + 0.0079397 acyl carrier protein + 0.0018061 Peptidoglycan polymer (n subunits) + 0.0079397 Adenosylcobalamin + 0.0018061 Anteisoheptadecanoyllipoteichoic acid (n=24), linked, unsubstituted + 0.0018061 Anteisoheptadecanoyllipoteichoic acid (n=24), linked, N-acetyl-D-glucosamine + 0.0018061 Anteisoheptadecanoyllipoteichoic acid (n=24), linked, D-alanine substituted + 0.0018061 Anteisoheptadecanoyllipoteichoic acid (n=24), linked, glucose substituted + 0.26756 L-alanine + 0.0079397 S-Adenosyl-L-methionine + 0.1934 L-arginine + 0.14833 L-asparagine + 0.14833 L-aspartate + 41.2914 ATP + 0.0079397 calcium(2+) + 0.0079397 Chloride + 0.0085871 cardiolipin (tetraoctadecanoyl, n-C18:0) + 0.0085871 cardiolipin (14-methyl-hexadecanoyl, anteiso-C17) + 0.0085871 cardiolipin (15-methyl-hexadecanoyl, iso-C17) + 0.0079397 Coenzyme A + 0.0079397 Co2+ + 0.026124 CTP + 0.0079397 Cu2+ + 0.056954 L-cysteine + 0.016744 dATP + 0.010133 dCTP + 0.010133 dGTP + DNA replication + 0.016744 dTTP + 0.0079397 Flavin adenine dinucleotide oxidized + 0.0079397 Fe2+ + 0.0079397 Fe3+ + 0.261 L-glutamine + 0.261 L-glutamate + 0.40933 Glycine + 0.0018061 glycerol teichoic acid (n=45), linked, unsubstituted + 0.0018061 glycerol teichoic acid (n=45), linked, D-ala substituted + 0.0018061 glycerol teichoic acid (n=45), linked, glucose substituted + 0.0079397 Reduced glutathione + 0.042403 GTP + 41.257 proton + 0.081948 L-histidine + 0.0018061 Isoheptadecanoyllipoteichoic acid (n=24), linked, unsubstituted + 0.0018061 Isoheptadecanoyllipoteichoic acid (n=24), linked, N-acetyl-D-glucosamine + 0.0018061 Isoheptadecanoyllipoteichoic acid (n=24), linked, D-alanine substituted + 0.0018061 Isoheptadecanoyllipoteichoic acid (n=24), linked, glucose substituted + 0.27043 L-isoleucine + 0.0079397 potassium + 0.34746 L-leucine + 0.3237 L-lysine + 0.1135 L-methionine + 0.0079397 magnesium + 0.0079397 Mn2+ + 0.0079397 Menaquinone 8 + 0.0079397 Nicotinamide adenine dinucleotide + 0.0079397 Nicotinamide adenine dinucleotide phosphate + 0.0085871 phosphatidylethanolamine (dioctadecanoyl, n-C18:0) + 0.0085871 Phosphatidylethanolamine (14-methyl-hexadecanoyl, anteiso-C17) + 0.0085871 Phosphatidylethanolamine (15-methyl-hexadecanoyl, iso-C17) + 0.0085871 Phosphatidylglycerol (dioctadecanoyl, n-C18:0) + 0.0085871 Phosphatidylglycerol (14-methyl-hexadecanoyl, anteiso-C17) + 0.0085871 Phosphatidylglycerol (15-methyl-hexadecanoyl, iso-C17) + 0.17619 L-phenylalanine + 0.0079397 Protoheme + 0.16103 L-proline + Protein biosynthesis + 0.0079397 Putrescine + 0.0079397 Pyridoxal 5-phosphate + 0.0079397 Ubiquinone-8 + 0.0079397 Riboflavin + RNA transcription + 0.21675 L-serine + 0.0079397 Siroheme + 0.0079397 sulfate + 0.0079397 Spermidine + 0.0018061 Stearoyllipoteichoic acid (n=24), linked, unsubstituted + 0.0018061 Stearoyllipoteichoic acid (n=24), linked, N-acetyl-D-glucosamine + 0.0018061 Stearoyllipoteichoic acid (n=24), linked, D-alanine substituted + 0.0018061 Stearoyllipoteichoic acid (n=24), linked, glucose substituted + 0.0018061 minor teichoic acid (acetylgalactosamine glucose phosphate, n=30) + 0.0079397 5,6,7,8-Tetrahydrofolate + 0.0079397 Thiamine diphosphate + 0.18684 L-threonine + 0.054496 L-tryptophan + 0.11104 L-tyrosine + 0.0018061 Undecaprenyl diphosphate + 0.028225 UTP + 0.30772 L-valine + 0.0079397 Zinc → 0.0072242 Peptidoglycan polymer (n-1 subunits) + 41.257 ADP + 0.0079397 apoprotein + Produced biomass + 0.0079397 Cobinamide + 0.0079397 5,6-Dimethylbenzimidazole + 45.354 Water + 41.2491 hydrogenphosphate + 0.1849 Diphosphate in the cytosol. bio1, no gene assigned.
- 2-Demethylmenaquinone 8 + proton + Nicotinamide adenine dinucleotide - reduced → 2-Demethylmenaquinol 8 + Nicotinamide adenine dinucleotide in the cytosol. NADH dehydrogenase (demethylmenaquinone-8 & 0 protons) (EC 1.6.5.3), encoded by UCY_RS14460 or UCY_RS06590.
- 2-Demethylmenaquinol 8 + proton + Trimethylamine N-oxide → 2-Demethylmenaquinone 8 + Water + trimethylamine in the cytosol. Trimethylamine N-oxide reductase (demethylmenaquinol 8) (EC 1.6.6.9), no gene assigned.

Genes: UCY_RS16405, UCY_RS16390, UCY_RS16385, UCY_RS16400, UCY_RS16395, 1158630.3.1962.peg, 1158630.3.1963.peg, UCY_RS14490, UCY_RS06590, UCY_RS14460